One subsystem of EMBL GEMs Streptococcus dysgalactiae subsp equisimilis AC 2713, a genome-scale metabolic model of Streptococcus dysgalactiae subsp equisimilis AC 2713: 78 reactions and 77 genes.
The model file names no subsystems; reactions are grouped by the subsystem or pathway that their identifiers have in BiGG, VMH, KEGG or MetaCyc, so a group may be only a fragment of its pathway.

reaction | equation | compartment | EC | gene rule | PMID
2 Phosphoglycolate transport inout via proton symport | H+ [extracellular space] + 2-Phosphoglycolate [extracellular space] <-> 2-Phosphoglycolate [cytosol] + H+ [cytosol] | several | - | - | -
L arabinitol transport via passive diffusion | L Arabinitol [extracellular space] <-> L Arabinitol [cytosol] | several | - | - | -
L-alanine transport via ABC system | ATP [cytosol] + H2O [cytosol] + L-Alanine [extracellular space] -> ADP [cytosol] + L-Alanine [cytosol] + H+ [cytosol] + Phosphate [cytosol] | several | - | I6H74_RS10240 [WP_003058679_1] and I6H74_RS10225 [WP_003058688_1] and I6H74_RS10230 [WP_003062562_1] and WP_015057356.1 and WP_015057357.1 | -
AMP transport inout via proton symport | AMP [extracellular space] + H+ [extracellular space] <-> AMP [cytosol] + H+ [cytosol] | several | - | - | -
L-arabinose transport via ABC system | ATP [cytosol] + H2O [cytosol] + L-Arabinose [extracellular space] -> ADP [cytosol] + L-Arabinose [cytosol] + H+ [cytosol] + Phosphate [cytosol] | several | 3.6.3.17 | WP_015057954.1 | -
L-arabinose transport via proton symport | L-Arabinose [extracellular space] + H+ [extracellular space] <-> L-Arabinose [cytosol] + H+ [cytosol] | several | - | WP_015057792.1 | -
Cadmium transport out via ABC system | ATP [cytosol] + Cadmium [cytosol] + H2O [cytosol] -> ADP [cytosol] + H+ [cytosol] + Phosphate [cytosol] + Cadmium [extracellular space] | several | 3.6.3.46 | WP_003062317.1 | -
Oligo-cellulose (6) transport via ABC system | ATP [cytosol] + H2O [cytosol] + Cellulose (n=6 repeating units) [extracellular space] -> ADP [cytosol] + H+ [cytosol] + Phosphate [cytosol] + Cellulose (n=6 repeating units) [cytosol] | several | - | - | -
Choline transport via ABC system | ATP [cytosol] + H2O [cytosol] + Choline [extracellular space] -> ADP [cytosol] + Choline [cytosol] + H+ [cytosol] + Phosphate [cytosol] | several | - | WP_003054015.1 and WP_003054030.1 | -
COAt | Coenzyme A [extracellular space] <-> Coenzyme A [cytosol] | several | - | - | -
L-carnitine transport via ABC system | ATP [cytosol] + H2O [cytosol] + L-Carnitine [extracellular space] -> ADP [cytosol] + L-Carnitine [cytosol] + H+ [cytosol] + Phosphate [cytosol] | several | - | WP_003054015.1 and WP_003054030.1 | -
Cytosine transport in via proton symport | Cytosine [extracellular space] + H+ [extracellular space] -> Cytosine [cytosol] + H+ [cytosol] | several | - | - | -
Copper export via ATPase | ATP [cytosol] + Cu2+ [cytosol] + H2O [cytosol] -> ADP [cytosol] + H+ [cytosol] + Phosphate [cytosol] + Cu2+ [extracellular space] | several | 3.6.3.4 | WP_015058005.1 | -
D-alanine transport via proton symport | D-Alanine [extracellular space] + H+ [extracellular space] <-> D-Alanine [cytosol] + H+ [cytosol] | several | - | WP_015057990.1 | -
Dodecanoate transport via proton symport | Dodecanoate (n-C12:0) [periplasm] + H+ [periplasm] -> Dodecanoate (n-C12:0) [cytosol] + H+ [cytosol] | several | - | - | -
Dextrin transport in via proton symport | H+ [extracellular space] + Dextrin [extracellular space] -> H+ [cytosol] + Dextrin [cytosol] | several | - | - | -
Dipeptide transport via ABC system  cgly | ATP [cytosol] + H2O [cytosol] + Cys-Gly [extracellular space] -> ADP [cytosol] + Cys-Gly [cytosol] + H+ [cytosol] + Phosphate [cytosol] | several | - | I6H74_RS03060 [WP_003052794_1] and WP_003058013.1 and WP_003058031.1 and I6H74_RS03070 [WP_012767556_1] | -
D-serine transport via proton symport | H+ [extracellular space] + D-Serine [extracellular space] <-> H+ [cytosol] + D-Serine [cytosol] | several | - | WP_015057990.1 | -
Iron (II) transport via ABC system | ATP [cytosol] + H2O [cytosol] + Fe2+ [extracellular space] -> ADP [cytosol] + Fe2+ [cytosol] + H+ [cytosol] + Phosphate [cytosol] | several | - | WP_003060980.1 or WP_015057877.1 or (WP_003056958.1 and WP_012766643.1) or (WP_003056958.1 and WP_015057877.1) | -
Iron  III  dicitrate transport via ABC system | ATP [cytosol] + H2O [cytosol] + 2 Citrate [extracellular space] + Fe3+ [extracellular space] -> ADP [cytosol] + 2 Citrate [cytosol] + Fe3+ [cytosol] + H+ [cytosol] + Phosphate [cytosol] | several | - | - | -
Formate transport in via proton symport | Formate [extracellular space] + H+ [extracellular space] -> Formate [cytosol] + H+ [cytosol] | several | - | WP_015057868.1 | -
D-fructose transport via PEP:Pyr PTS | Phosphoenolpyruvate [cytosol] + D-Fructose [extracellular space] -> D-Fructose 1-phosphate [cytosol] + Pyruvate [cytosol] | several | - | WP_015057498.1 or (I6H74_RS08380 [WP_002984031_1] and WP_015017184.1 and WP_015057498.1) | -
D-glucosamine transport via PEP:Pyr PTS | Phosphoenolpyruvate [cytosol] + D-Glucosamine [extracellular space] -> D-Glucosamine 6-phosphate [cytosol] + Pyruvate [cytosol] | several | - | I6H74_RS08380 [WP_002984031_1] and I6H74_RS00465 [WP_014611967_1] and WP_015017184.1 | -
D-gluconate transport via proton symport, reversible | D-Gluconate [extracellular space] + H+ [extracellular space] <-> D-Gluconate [cytosol] + H+ [cytosol] | several | - | - | -
D-glucose transport via PEP:Pyr PTS | Phosphoenolpyruvate [cytosol] + D-Glucose [extracellular space] -> D-Glucose 6-phosphate [cytosol] + Pyruvate [cytosol] | several | - | I6H74_RS08380 [WP_002984031_1] and I6H74_RS00465 [WP_014611967_1] and WP_015017184.1 | -
L-glutamine transport via ABC system | ATP [cytosol] + H2O [cytosol] + L-Glutamine [extracellular space] -> ADP [cytosol] + L-Glutamine [cytosol] + H+ [cytosol] + Phosphate [cytosol] | several | 3.6.3.21 | WP_003057245.1 and WP_015057398.1 and WP_015057399.1 and WP_015057400.1 | -
L-glutamate transport via ABC system | ATP [cytosol] + H2O [cytosol] + L-Glutamate [extracellular space] -> ADP [cytosol] + L-Glutamate [cytosol] + H+ [cytosol] + Phosphate [cytosol] | several | 3.6.3.21 | WP_003061973.1 and WP_015057322.1 | -
Glycine betaine transport via ABC system | ATP [cytosol] + H2O [cytosol] + Glycine betaine [extracellular space] -> ADP [cytosol] + Glycine betaine [cytosol] + H+ [cytosol] + Phosphate [cytosol] | several | - | (WP_003054015.1 and WP_003054030.1) or (WP_003061128.1 and WP_015058091.1) | -
Glycine betaine transport via proton symport, reversible | Glycine betaine [extracellular space] + H+ [extracellular space] <-> Glycine betaine [cytosol] + H+ [cytosol] | several | - | - | -
Glycerol-3-phosphate : phosphate antiporter | Phosphate [cytosol] + Glycerol 3-phosphate [extracellular space] -> Glycerol 3-phosphate [cytosol] + Phosphate [extracellular space] | several | - | WP_003054334.1 | -
Glycerol transport via uniport (facilitated diffusion) | Glycerol [extracellular space] -> Glycerol [cytosol] | several | - | WP_003057232.1 | -
Hexadecanoate transport via proton symport | H+ [periplasm] + Hexadecanoate (n-C16:0) [periplasm] -> H+ [cytosol] + Hexadecanoate (n-C16:0) [cytosol] | several | - | I6H74_RS01300 [WP_003059365_1] | -
L histidine reversible transport via proton symport | H+ [extracellular space] + L-Histidine [extracellular space] <-> H+ [cytosol] + L-Histidine [cytosol] | several | - | - | -
Ydroxyphenylacetate transport in via proton symporter | H+ [extracellular space] + 4-Hydroxyphenylacetate [extracellular space] <-> H+ [cytosol] + 4-Hydroxyphenylacetate [cytosol] | several | - | - | -
Indoleacetaldehyde transport  extracellular | Indole 3 acetaldehyde [cytosol] <-> Indole 3 acetaldehyde [extracellular space] | several | - | - | -
L-isoleucine transport via ABC system | ATP [cytosol] + H2O [cytosol] + L-Isoleucine [extracellular space] -> ADP [cytosol] + H+ [cytosol] + L-Isoleucine [cytosol] + Phosphate [cytosol] | several | - | I6H74_RS10240 [WP_003058679_1] and I6H74_RS10225 [WP_003058688_1] and I6H74_RS10230 [WP_003062562_1] and WP_015057356.1 and WP_015057357.1 | -
L isoleucine reversible transport via proton symport | H+ [extracellular space] + L-Isoleucine [extracellular space] <-> H+ [cytosol] + L-Isoleucine [cytosol] | several | - | WP_015057339.1 or WP_015057364.1 | -
Lactose transport via PEP:Pyr PTS | Phosphoenolpyruvate [cytosol] + Lactose [extracellular space] -> Pyruvate [cytosol] + Lactose-6-phosphate [cytosol] | several | - | - | -
L-leucine transport via ABC system | ATP [cytosol] + H2O [cytosol] + L-Leucine [extracellular space] -> ADP [cytosol] + H+ [cytosol] + L-Leucine [cytosol] + Phosphate [cytosol] | several | - | I6H74_RS10240 [WP_003058679_1] and I6H74_RS10225 [WP_003058688_1] and I6H74_RS10230 [WP_003062562_1] and WP_015057356.1 and WP_015057357.1 | -
L leucine reversible transport via proton symport | H+ [extracellular space] + L-Leucine [extracellular space] <-> H+ [cytosol] + L-Leucine [cytosol] | several | - | WP_015057339.1 or WP_015057364.1 | -
Malate HNa lactate antiporter | L-Lactate [cytosol] + Sodium [cytosol] + 2 H+ [extracellular space] + L-Malate [extracellular space] -> 2 H+ [cytosol] + L-Malate [cytosol] + L-Lactate [extracellular space] + Sodium [extracellular space] | several | - | - | -
Namalate symporter | L-Malate [extracellular space] + Sodium [extracellular space] -> L-Malate [cytosol] + Sodium [cytosol] | several | - | WP_015016949.1 | -
MAN6P transport inout via proton symport | H+ [extracellular space] + D-Mannose 6-phosphate [extracellular space] <-> H+ [cytosol] + D-Mannose 6-phosphate [cytosol] | several | - | - | -
L-methionine transport via ABC system | ATP [cytosol] + H2O [cytosol] + L-Methionine [extracellular space] -> ADP [cytosol] + H+ [cytosol] + L-Methionine [cytosol] + Phosphate [cytosol] | several | - | (WP_003059039.1 and WP_003062111.1 and WP_015057338.1) or (WP_003059039.1 and I6H74_RS10535 [WP_012766590_1] and WP_015057338.1) | -
L methionine S oxide transport via ABC system | ATP [cytosol] + H2O [cytosol] + L Methionine S oxide [extracellular space] -> ADP [cytosol] + H+ [cytosol] + Phosphate [cytosol] + L Methionine S oxide [cytosol] | several | - | WP_003059039.1 and WP_003062111.1 and WP_015057338.1 | -
L methionine R oxide transport via ABC system | ATP [cytosol] + H2O [cytosol] + L methionine R oxide [extracellular space] -> ADP [cytosol] + H+ [cytosol] + Phosphate [cytosol] + L methionine R oxide [cytosol] | several | - | WP_003059039.1 and WP_003062111.1 and WP_015057338.1 | -
Magnesium transport via ABC system | ATP [cytosol] + H2O [cytosol] + Magnesium [extracellular space] -> ADP [cytosol] + H+ [cytosol] + Magnesium [cytosol] + Phosphate [cytosol] | several | 3.6.3.2 | WP_003059456.1 | -
Magnesium transport in/out via permease (no H+) | Magnesium [extracellular space] -> Magnesium [cytosol] | several | - | WP_015057694.1 | -
Manganese transport via ABC system | ATP [cytosol] + H2O [cytosol] + Mn2+ [extracellular space] -> ADP [cytosol] + H+ [cytosol] + Mn2+ [cytosol] + Phosphate [cytosol] | several | 3.6.3.35 | WP_015057459.1 or (WP_003054333.1 and I6H74_RS10010 [WP_003054335_1] and I6H74_RS10015 [WP_003054363_1]) | -
Nitrate transport in via nitrite antiport | Nitrite [cytosol] + Nitrate [extracellular space] -> Nitrate [cytosol] + Nitrite [extracellular space] | several | - | - | -
O-antigen unit (O5) translocase | H+ [periplasm] + Undecaprenyl diphosphate galactose-rhamnose-mannose-abequose-acetyl [cytosol] -> H+ [cytosol] + Undecaprenyl diphosphate galactose-rhamnose-mannose-abequose-acetyl [periplasm] | several | - | - | -
O-antigen unit (O5) translocase | Undecaprenyl diphosphate galactose-rhamnose-mannose-abequose-acetyl [periplasm] -> Undecaprenyl diphosphate galactose-rhamnose-mannose-abequose-acetyl [extracellular space] | several | - | - | -
Octadecanoate transport via proton symport | H+ [periplasm] + Octadecanoate (n-C18:0) [periplasm] -> H+ [cytosol] + Octadecanoate (n-C18:0) [cytosol] | several | - | - | -
Pdima translocase | Phthiocerol dimycocerosate A (Mtb) [cytosol] -> Phthiocerol dimycocerosate A (Mtb) [extracellular space] | several | - | - | -
Phosphate transport via ABC system | ATP [cytosol] + H2O [cytosol] + Phosphate [extracellular space] -> ADP [cytosol] + H+ [cytosol] + 2 Phosphate [cytosol] | several | 3.6.3.27 | pstB [WP_003055005_1] or (pstB [WP_003055005_1] and pstC [WP_012766699_1] and WP_014612110.1 and WP_015057412.1) or (pstB [WP_003055005_1] and WP_003057734.1 and WP_003057767.1 and WP_003057772.1 and WP_015057599.1) | -
Phosphate transport in/out via three Na+ symporter | 3 Sodium [extracellular space] + Phosphate [extracellular space] -> 3 Sodium [cytosol] + Phosphate [cytosol] | several | - | WP_015058000.1 | -
L-proline transport via ABC system | ATP [cytosol] + H2O [cytosol] + L-Proline [extracellular space] -> ADP [cytosol] + H+ [cytosol] + Phosphate [cytosol] + L-Proline [cytosol] | several | - | (WP_003054015.1 and WP_003054030.1) or (WP_003061128.1 and WP_015058091.1) | -
Raffinose transport in via proton symport | H+ [extracellular space] + Raffinose [extracellular space] -> H+ [cytosol] + Raffinose [cytosol] | several | - | - | -
Riboflavin transport in via proton symport | H+ [extracellular space] + Riboflavin [extracellular space] -> H+ [cytosol] + Riboflavin [cytosol] | several | - | - | -
L serine reversible transport via proton symport | H+ [extracellular space] + L-Serine [extracellular space] <-> H+ [cytosol] + L-Serine [cytosol] | several | - | WP_015057990.1 | -
Spermidine transport via ABC system | ATP [cytosol] + H2O [cytosol] + Spermidine [extracellular space] -> ADP [cytosol] + H+ [cytosol] + Phosphate [cytosol] + Spermidine [cytosol] | several | 3.6.3.31 | I6H74_RS06265 [WP_003058145_1] and WP_003058154.1 and WP_003058165.1 and WP_003058178.1 | -
Sulfur diffusion | Sulfur [extracellular space] <-> Sulfur [cytosol] | several | - | none (spontaneous) | -
Sucrose transport via PEP:Pyr PTS | Phosphoenolpyruvate [cytosol] + Sucrose [extracellular space] -> Pyruvate [cytosol] + Sucrose 6-phosphate [cytosol] | several | - | I6H74_RS08380 [WP_002984031_1] and WP_003061522.1 and WP_015017184.1 | -
TMP transport inout via proton symport | H+ [extracellular space] + Tmp [extracellular space] <-> H+ [cytosol] + Tmp [cytosol] | several | - | - | -
Trehalose transport via PEP:Pyr PTS | Phosphoenolpyruvate [cytosol] + Trehalose [extracellular space] -> Pyruvate [cytosol] + Alpha,alpha'-Trehalose 6-phosphate [cytosol] | several | 2.7.1.69 | - | -
L tyrosine reversible transport via proton symport | H+ [extracellular space] + L-Tyrosine [extracellular space] <-> H+ [cytosol] + L-Tyrosine [cytosol] | several | - | - | -
Uracil transport in via proton symport | H+ [extracellular space] + Uracil [extracellular space] -> H+ [cytosol] + Uracil [cytosol] | several | - | I6H74_RS05600 [WP_003056248_1] | -
Urate permease | H+ [extracellular space] + Urate [extracellular space] <-> H+ [cytosol] + Urate [cytosol] | several | - | WP_015057527.1 | -
L-valine transport via ABC system | ATP [cytosol] + H2O [cytosol] + L-Valine [extracellular space] -> ADP [cytosol] + H+ [cytosol] + Phosphate [cytosol] + L-Valine [cytosol] | several | - | I6H74_RS10240 [WP_003058679_1] and I6H74_RS10225 [WP_003058688_1] and I6H74_RS10230 [WP_003062562_1] and WP_015057356.1 and WP_015057357.1 | -
L valine reversible transport via proton symport | H+ [extracellular space] + L-Valine [extracellular space] <-> H+ [cytosol] + L-Valine [cytosol] | several | - | WP_015057339.1 or WP_015057364.1 | -
Xanthine transport in via proton symport | H+ [extracellular space] + Xanthine [extracellular space] -> H+ [cytosol] + Xanthine [cytosol] | several | - | WP_015057527.1 | -
Zinc transport via ABC system | ATP [cytosol] + H2O [cytosol] + Zinc [extracellular space] -> ADP [cytosol] + H+ [cytosol] + Phosphate [cytosol] + Zinc [cytosol] | several | 3.6.3.5 | WP_015057459.1 or (WP_003054333.1 and I6H74_RS10010 [WP_003054335_1] and I6H74_RS10015 [WP_003054363_1]) or (I6H74_RS00975 [WP_003055271_1] and I6H74_RS00970 [WP_003055293_1] and WP_015057545.1) | -
Calcium efflux  via ABC system | ATP [cytosol] + Calcium [cytosol] + H2O [cytosol] -> ADP [cytosol] + H+ [cytosol] + Phosphate [cytosol] + Calcium [extracellular space] | several | 3.6.3, 3.6.3.8 | WP_015057443.1 | -
Citrate transport in via Ca complex | Calcium [extracellular space] + Citrate [extracellular space] + H+ [extracellular space] -> Calcium [cytosol] + Citrate [cytosol] + H+ [cytosol] | several | - | WP_015057571.1 | -
Cobalt transport via ABC system | ATP [cytosol] + H2O [cytosol] + Co2+ [extracellular space] -> ADP [cytosol] + Co2+ [cytosol] + H+ [cytosol] + Phosphate [cytosol] | several | - | WP_003055130.1 and I6H74_RS01775 [WP_003055138_1] and WP_015058175.1 | -
Cobalt (Co+2) transport via diffusion (extracellular to cytoplasm) | Co2+ [cytosol] <-> Co2+ [extracellular space] | several | - | - | -
D-ribose transport via ABC system | ATP [cytosol] + H2O [cytosol] + D-Ribose [extracellular space] -> ADP [cytosol] + H+ [cytosol] + Phosphate [cytosol] + D-Ribose [cytosol] | several | 3.6.3.17 | WP_003051896.1 and WP_015057894.1 and WP_015057896.1 and WP_022554979.1 | -
D ribose transport out via ABC system | ATP [cytosol] + H2O [cytosol] + D-Ribose [cytosol] -> ADP [cytosol] + H+ [cytosol] + Phosphate [cytosol] + D-Ribose [extracellular space] | several | - | WP_003051896.1 and WP_015057894.1 and WP_015057896.1 and WP_022554979.1 | -

Subsystem: Transport